AGORA2 Escherichia coli KTE205: Histidine metabolism
Organism: Escherichia coli KTE205
16 reactions and 19 genes.

reaction | equation | compartment | EC | gene rule | PMID
ATP phosphoribosyltransferase | ATP + 5-Phospho-alpha-D-ribose 1-diphosphate => Diphosphate + 1-(5-Phosphoribosyl)-ATP | cytosol | 2.4.2.17 | 1181751.3.2146_1.peg | -
phosphoribosyl-ATP pyrophosphatase | Water + 1-(5-Phosphoribosyl)-ATP => proton + Diphosphate + 1-(5-Phosphoribosyl)-AMP | cytosol | 3.6.1.31 | 1181751.3.2153_5_4.peg | -
phosphoribosyl-AMP cyclohydrolase | Water + 1-(5-Phosphoribosyl)-AMP => 1-(5-Phosphoribosyl)-5-[(5-phosphoribosylamino)methylideneamino]imidazole-4-carboxamide | cytosol | 3.5.4.19 | 1181751.3.2153_5_4.peg | -
1-(5-phosphoribosyl)-5-[(5-phosphoribosylamino)methylideneamino)imidazole-4-carboxamide isomerase | 1-(5-Phosphoribosyl)-5-[(5-phosphoribosylamino)methylideneamino]imidazole-4-carboxamide <=> 5-[(5-phospho-1-deoxyribulos-1-ylamino)methylideneamino]-1-(5-phosphoribosyl)imidazole-4-carboxamide | cytosol | 5.3.1.16 | 1181751.3.2151_6.peg | -
Imidazole-glycerol-3-phosphate synthase | L-glutamine + 5-[(5-phospho-1-deoxyribulos-1-ylamino)methylideneamino]-1-(5-phosphoribosyl)imidazole-4-carboxamide => 5-Amino-1-(5-Phospho-D-ribosyl)imidazole-4-carboxamide + D-erythro-1-(Imidazol-4-yl)glycerol 3-phosphate + L-glutamate + proton | cytosol | 2.4.2.- | 1181751.3.2150_7.peg | -
imidazoleglycerol-phosphate dehydratase | D-erythro-1-(Imidazol-4-yl)glycerol 3-phosphate => Water + 3-(Imidazol-4-yl)-2-oxopropyl phosphate | cytosol | 4.2.1.19 | 1181751.3.2149_11_8.peg | -
Histidinol-phosphate aminotransferase (EC 2.6.1.9) | 2-Oxoglutarate + L-Histidinol phosphate <=> L-glutamate + 3-(Imidazol-4-yl)-2-oxopropyl phosphate | cytosol | 2.6.1.9 | 1181751.3.2148_9.peg | -
formimidoylglutamase | N-Formimidoyl-L-glutamate + Water + proton => Formamide + L-glutamate | cytosol | 3.5.3.8 | A15K_RS03500 | -
histidinol-phosphatase | Water + L-Histidinol phosphate => L-Histidinol + hydrogenphosphate | cytosol | 3.1.3.15 | 1181751.3.2149_11_8.peg | -
histidinol dehydrogenase | Water + L-Histidinol + 2 Nicotinamide adenine dinucleotide => 3 proton + L-histidine + 2 Nicotinamide adenine dinucleotide - reduced | cytosol | 1.1.1.23 | 1181751.3.2147_15.peg | -
Histidine Decarboxylase | proton + L-histidine => Carbon dioxide + Histamine | cytosol | 4.1.1.22, 4.1.1.28 | A15K_RS03765 or WP_001005579.1 | -
L-histidinol:NAD+ oxidoreductase | L-Histidinol + Nicotinamide adenine dinucleotide <=> proton + L-Histidinal + Nicotinamide adenine dinucleotide - reduced | cytosol | - | (A15K_RS14730 or WP_001445483.1) or (A15K_RS14730 or WP_001445483.1) | -
L-histidinal:NAD+ oxidoreductase | Water + L-Histidinal + Nicotinamide adenine dinucleotide => 2 proton + L-histidine + Nicotinamide adenine dinucleotide - reduced | cytosol | - | (A15K_RS14730 or WP_001445483.1) or (WP_001445483.1 or A15K_RS14730) | -
Imidazole Acetaldeyde Dehydrogenase | Water + imidazole-4-acetaldehyde + Nicotinamide adenine dinucleotide => 2 proton + imidazol-4-ylacetate + Nicotinamide adenine dinucleotide - reduced | cytosol | 1.2.1.3 | WP_000115979.1 or WP_000153502.1 or WP_000997839.1 or WP_001540054.1 or WP_001075694.1 | -
iad[c] amidohydrolase | Water + Indole-3-acetamide => indole-3-acetate + Ammonium | cytosol | 3.5.1.4 | A15K_RS23885 | -
N-Formyl-L-aspartate amidohydrolase | Water + N-Formyl-L-aspartate <=> L-aspartate + Formate | cytosol | - | A15K_RS16585 | -